Pathway: Alanine, aspartate and glutamate metabolism - Pseudomonas sp. RU47
KEGG pathway psru00250
Organism: Pseudomonas sp. RU47 (Prokaryotes > Bacteria > other Gammaproteobacteria > Pseudomonas)
The steps and any description are KEGG's general ones. This genome's genes are matched to them by orthology.
Only part of this genome's gene assignments is listed here.
Class: Metabolism > Amino acid metabolism

Reactions
* 4-Aminobutanoate <=> Succinate semialdehyde. 4-Aminobutanoate + 2-Oxoglutarate <=> Succinate semialdehyde + L-Glutamate (R01648, EC 2.6.1.19). Catalysed by 5-aminovalerate/4-aminobutyrate aminotransferase: CCX46_00895.
* L-Glutamate => L-Glutamine. ATP + L-Glutamate + Ammonia <=> ADP + Orthophosphate + L-Glutamine (R00253, EC 6.3.1.2). Catalysed by glutamine synthetase: glnA (CCX46_01730), CCX46_22445.
* L-Glutamine => Ammonia + L-Glutamate. L-Glutamine + H2O <=> L-Glutamate + Ammonia (R00256, EC 6.3.5.5). Catalysed by carbamoyl-phosphate synthase large subunit: carB (CCX46_03875).
* L-Glutamine => Carbamoyl phosphate. 2 ATP + L-Glutamine + HCO3- + H2O <=> 2 ADP + Orthophosphate + L-Glutamate + Carbamoyl phosphate (R00575, EC 6.3.5.5). Catalysed by carbamoyl-phosphate synthase large subunit: carB.
* (S)-1-Pyrroline-5-carboxylate <=> L-Glutamate. (S)-1-Pyrroline-5-carboxylate + NAD+ + 2 H2O <=> L-Glutamate + NADH + H+ (R00707, EC 1.2.1.88). Catalysed by RHH-type transcriptional regulator, proline utilization regulon repressor / proline dehydrogenase / delta 1-pyrroline-5-carboxylate dehydrogenase: putA (CCX46_02275).
* (S)-1-Pyrroline-5-carboxylate <=> L-Glutamate. (S)-1-Pyrroline-5-carboxylate + NADP+ + 2 H2O <=> L-Glutamate + NADPH + H+ (R00708, EC 1.2.1.88). Catalysed by RHH-type transcriptional regulator, proline utilization regulon repressor / proline dehydrogenase / delta 1-pyrroline-5-carboxylate dehydrogenase: putA.
* L-Aspartate => Fumarate. L-Aspartate <=> Fumarate + Ammonia (R00490, EC 4.3.1.1). Catalysed by aspartate ammonia-lyase: aspA (CCX46_29615).
* N-(L-Arginino)succinate => Fumarate. N-(L-Arginino)succinate <=> Fumarate + L-Arginine (R01086, EC 4.3.2.1). Catalysed by argininosuccinate lyase: argH (CCX46_28935).
